A KEGG organism pathway
Organism: Embiotoca jacksoni (black perch) (Eukaryotes > Animals > Fishes > other Teleostei) (part 5 of 13)
Projected from a reference pathway through KEGG orthologs, so not all of it need apply to this organism.

[Reaction sequence 66]
1) (Gal)2 (GlcA)1 (Xyl)1 (Ser)1 <=> (Gal)2 (GalNAc)1 (GlcA)1 (Xyl)1 (Ser)1. UDP-N-acetyl-D-galactosamine + G00157 <=> UDP + G00158 (R05929, EC 2.4.1.174). Catalysed by chondroitin sulfate N-acetylgalactosaminyltransferase 1/2: 138191945, csgalnact2 (138195590), csgalnact1a (138210682).
2) (Gal)2 (GalNAc)1 (GlcA)1 (Xyl)1 (Ser)1 <=> (Gal)2 (GalNAc)1 (GlcA)2 (Xyl)1 (Ser)1. UDP-D-glucuronate + G00158 <=> UDP + G00159 (R05931, EC 2.4.1.226). Catalysed by chondroitin polymerizing factor: chpfa (138201311); chondroitin polymerizing factor 2: chpf2 (138204395); chondroitin sulfate synthase: 138210075, chsy1 (138212513).
3) (Gal)2 (GalNAc)1 (GlcA)2 (Xyl)1 (Ser)1 <=> (Gal)2 (GalNAc)2 (GlcA)2 (Xyl)1 (Ser)1. UDP-N-acetyl-D-galactosamine + G00159 <=> UDP + G00160 (R05932, EC 2.4.1.175). Catalysed by chondroitin polymerizing factor: chpfa; chondroitin sulfate synthase: 138210075, chsy1.

[Reaction sequence 67]
1) (Gal)2 (GlcA)1 (Xyl)1 (Ser)1 <=> (Gal)2 (GlcA)1 (GlcNAc)1 (Xyl)1 (Ser)1. UDP-N-acetyl-D-glucosamine + G00157 <=> UDP + G00162 (R05930, EC 2.4.1.223). Catalysed by alpha-1,4-N-acetylglucosaminyltransferase EXTL2: extl2 (138202917); alpha-1,4-N-acetylglucosaminyltransferase EXTL3: extl3 (138205684).
2) (Gal)2 (GlcA)1 (GlcNAc)1 (Xyl)1 (Ser)1 <=> (Gal)2 (GlcA)2 (GlcNAc)1 (Xyl)1 (Ser)1. UDP-D-glucuronate + G00162 <=> UDP + G00163 (R05935, EC 2.4.1.225). Catalysed by glucuronyl/N-acetylglucosaminyl transferase EXT1: 138194481, 138212049, 138214429, ext1b (138214560); glucuronyl/N-acetylglucosaminyl transferase EXT2: ext2 (138213084).
3) (Gal)2 (GlcA)2 (GlcNAc)1 (Xyl)1 (Ser)1 <=> (Gal)2 (GlcA)2 (GlcNAc)2 (Xyl)1 (Ser)1. UDP-N-acetyl-D-glucosamine + G00163 <=> UDP + G00164 (R05936, EC 2.4.1.224). Catalysed by alpha-1,4-N-acetylglucosaminyltransferase EXTL3: extl3.

[Reaction sequence 68]
1) L-Arginine <=> Guanidinoacetate. L-Arginine + Glycine <=> L-Ornithine + Guanidinoacetate (R00565, EC 2.1.4.1). Catalysed by glycine amidinotransferase: gatm (138213365).
2) Guanidinoacetate <=> Creatine. S-Adenosyl-L-methionine + Guanidinoacetate <=> S-Adenosyl-L-homocysteine + Creatine (R01883, EC 2.1.1.2). Catalysed by guanidinoacetate N-methyltransferase: gamt (138200549).
3) Creatine <=> Phosphocreatine. ATP + Creatine <=> ADP + Phosphocreatine (R01881, EC 2.7.3.2). Catalysed by creatine kinase: ckba (138205120), 138206065, ckmt2a (138208285), 138212299, 138215911; creatine kinase M-type: ckmb (138205238), ckma (138207679), 138209623.
4) Phosphocreatine <=> Creatinine. Phosphocreatine <=> Creatinine + Orthophosphate (R07420). Non-enzymatic.

[Reaction sequence 69]
1) L-Glutamate <=> L-Glutamyl 5-phosphate. ATP + L-Glutamate <=> ADP + L-Glutamyl 5-phosphate (R00239, EC 2.7.2.11). Catalysed by delta-1-pyrroline-5-carboxylate synthetase: 138195563, aldh18a1 (138202361).
2) L-Glutamyl 5-phosphate <=> L-Glutamate 5-semialdehyde. L-Glutamate 5-semialdehyde + Orthophosphate + NADP+ <=> L-Glutamyl 5-phosphate + NADPH + H+ (R03313, EC 1.2.1.41). Catalysed by delta-1-pyrroline-5-carboxylate synthetase: 138195563, aldh18a1.
3) L-Glutamate 5-semialdehyde <=> (S)-1-Pyrroline-5-carboxylate. L-Glutamate 5-semialdehyde <=> (S)-1-Pyrroline-5-carboxylate + H2O (R03314). Non-enzymatic.
4) (S)-1-Pyrroline-5-carboxylate <=> L-Proline. Reaction R01251 (pycr1b, pycr1a, pycr3), as in step 3 of reaction sequence 60.

[Reaction sequence 70]
1) Triacylglycerol <=> 1,2-Diacyl-sn-glycerol. Triacylglycerol + H2O <=> 1,2-Diacyl-sn-glycerol + Fatty acid (R02250, EC 3.1.1.3). Catalysed by bile salt-stimulated lipase: 138195688, 138204238, 138205597; patatin-like phospholipase domain-containing protein 3: pnpla3 (138202397); pancreatic lipase-related protein 1: 138213531; patatin-like phospholipase domain-containing protein 2: pnpla1 (138192897), 138206190, 138206268, pnpla2 (138206643); hepatic triacylglycerol lipase: lipca (138213013); endothelial lipase: lipg (138191630).
2) 1,2-Diacyl-sn-glycerol <=> 1-Acylglycerol. 1,2-Diacyl-sn-glycerol + H2O <=> 1-Acylglycerol + Fatty acid (R02687, EC 3.1.1.3). Catalysed by bile salt-stimulated lipase: 138195688, 138204238, 138205597; patatin-like phospholipase domain-containing protein 3: pnpla3; pancreatic lipase-related protein 1: 138213531; patatin-like phospholipase domain-containing protein 2: pnpla1, 138206190, 138206268, pnpla2; hepatic triacylglycerol lipase: lipca; endothelial lipase: lipg.
3) 1-Acylglycerol <=> Glycerol. 1-Acylglycerol + H2O <=> Glycerol + Fatty acid (R01351, EC 3.1.1.23). Catalysed by acylglycerol lipase: mgll (138193489); abhydrolase domain-containing protein 16A: 138194034.

[Reaction sequence 71]
1) Propanoyl-CoA <=> (S)-Methylmalonyl-CoA. ATP + Propanoyl-CoA + HCO3- <=> ADP + Orthophosphate + (S)-Methylmalonyl-CoA (R01859, EC 6.4.1.3). Catalysed by propionyl-CoA carboxylase alpha subunit: pcca (138213506); propionyl-CoA carboxylase beta subunit: pccb (138200166).
2) (S)-Methylmalonyl-CoA <=> (R)-Methylmalonyl-CoA. (R)-Methylmalonyl-CoA <=> (S)-Methylmalonyl-CoA (R02765, EC 5.1.99.1). Catalysed by methylmalonyl-CoA/ethylmalonyl-CoA epimerase: mcee (138213269).
3) (R)-Methylmalonyl-CoA <=> Succinyl-CoA (R00833, EC 5.4.99.2). Catalysed by methylmalonyl-CoA mutase: mmut (138203596).

[Reaction sequence 72]
1) alpha-D-Glucose <=> alpha-D-Glucose 6-phosphate. Reaction R01786 (138194949, hk2, 138208953, hk1, 138213154, gck), as in step 1 of reaction sequence 8.
2) alpha-D-Glucose 6-phosphate <=> D-Glucose 1-phosphate. D-Glucose 1-phosphate <=> alpha-D-Glucose 6-phosphate (R00959, EC 5.4.2.2). Catalysed by phosphoglucomutase: pgm1 (138200458), 138207331; phosphoglucomutase / phosphopentomutase: pgm2 (138209372).
3) D-Glucose 1-phosphate <=> UDP-glucose. UTP + D-Glucose 1-phosphate <=> Diphosphate + UDP-glucose (R00289, EC 2.7.7.9). Catalysed by UTP--glucose-1-phosphate uridylyltransferase: ugp2b (138195129), 138209052.

[Reaction sequence 73]
1) Choline <=> Betaine aldehyde. Choline + Acceptor <=> Betaine aldehyde + Reduced acceptor (R01025, EC 1.1.99.1). Catalysed by choline dehydrogenase: chdh (138193021).
2) Betaine aldehyde <=> Betaine. Betaine aldehyde + NAD+ + H2O <=> Betaine + NADH + 2 H+ (R02565, EC 1.2.1.8). Catalysed by aldehyde dehydrogenase family 7 member A1: aldh7a1. Alternatively: Betaine aldehyde + NADP+ + H2O <=> Betaine + NADPH + 2 H+ (R02566, EC 1.2.1.8). Catalysed by aldehyde dehydrogenase family 7 member A1: aldh7a1.

[Reaction sequence 74]
1) Lactosylceramide <=> GM3. CMP-N-acetylneuraminate + Lactosylceramide <=> CMP + GM3 (R05937, EC 2.4.3.9). Catalysed by lactosylceramide alpha-2,3-sialyltransferase (sialyltransferase 9): st3gal5 (138211237).
2) GM3 <=> GD3. CMP-N-acetylneuraminate + GM3 <=> CMP + GD3 (R05940, EC 2.4.3.8). Catalysed by alpha-N-acetylneuraminate alpha-2,8-sialyltransferase (sialyltransferase 8A): st8sia1 (138207524).
3) GD3 <=> GT3. CMP-N-acetylneuraminate + GD3 <=> CMP + GT3 (R05947, EC 2.4.3.8). Catalysed by alpha-N-acetyl-neuraminate alpha-2,8-sialyltransferase (sialyltransferase 8E): st8sia5 (138210393); alpha-N-acetylneuraminate alpha-2,8-sialyltransferase (sialyltransferase 8A): st8sia1.

[Reaction sequence 75]
1) Choline <=> Choline phosphate. ATP + Choline <=> ADP + Choline phosphate (R01021, EC 2.7.1.32). Catalysed by choline/ethanolamine kinase: chka (138205910), chkb (138206232).
2) Choline phosphate <=> CDP-choline. CTP + Choline phosphate <=> Diphosphate + CDP-choline (R01890, EC 2.7.7.15). Catalysed by choline-phosphate cytidylyltransferase: 138196445, 138199487, 138202794.
3) CDP-choline <=> Phosphatidylcholine. CDP-choline + 1,2-Diacyl-sn-glycerol <=> CMP + Phosphatidylcholine (R01321, EC 2.7.8.2). Catalysed by diacylglycerol cholinephosphotransferase: chpt1 (138207486); choline/ethanolamine phosphotransferase: cept1b (138198665).

[Reaction sequence 76]
1) Phosphatidylethanolamine <=> Phosphatidyl-N-methylethanolamine. S-Adenosyl-L-methionine + Phosphatidylethanolamine <=> S-Adenosyl-L-homocysteine + Phosphatidyl-N-methylethanolamine (R02056, EC 2.1.1.17). Catalysed by phosphatidylethanolamine/phosphatidyl-N-methylethanolamine N-methyltransferase: pemt (138202265).
2) Phosphatidyl-N-methylethanolamine <=> Phosphatidyl-N-dimethylethanolamine. S-Adenosyl-L-methionine + Phosphatidyl-N-methylethanolamine <=> S-Adenosyl-L-homocysteine + Phosphatidyl-N-dimethylethanolamine (R03424, EC 2.1.1.71). Catalysed by phosphatidylethanolamine/phosphatidyl-N-methylethanolamine N-methyltransferase: pemt.
3) Phosphatidyl-N-dimethylethanolamine <=> Phosphatidylcholine. S-Adenosyl-L-methionine + Phosphatidyl-N-dimethylethanolamine <=> S-Adenosyl-L-homocysteine + Phosphatidylcholine (R01320, EC 2.1.1.71). Catalysed by phosphatidylethanolamine/phosphatidyl-N-methylethanolamine N-methyltransferase: pemt.

[Reaction sequence 77]
1) Ethanolamine <=> Ethanolamine phosphate. ATP + Ethanolamine <=> ADP + Ethanolamine phosphate (R01468, EC 2.7.1.82). Catalysed by ethanolamine kinase: etnk1 (138202551), 138206690, etnk2 (138211287); choline/ethanolamine kinase: chka, chkb.
2) Ethanolamine phosphate <=> CDP-ethanolamine. CTP + Ethanolamine phosphate <=> Diphosphate + CDP-ethanolamine (R02038, EC 2.7.7.14). Catalysed by ethanolamine-phosphate cytidylyltransferase: pcyt2 (138192397), 138197980.
3) CDP-ethanolamine <=> Phosphatidylethanolamine. CDP-ethanolamine + 1,2-Diacyl-sn-glycerol <=> CMP + Phosphatidylethanolamine (R02057, EC 2.7.8.1). Catalysed by ethanolaminephosphotransferase: selenoi (138203609); choline/ethanolamine phosphotransferase: cept1b.

[Reaction sequence 78 (genes listed for only part of it)]
1) D-Glucose 1-phosphate <=> UDP-glucose. Reaction R00289 (ugp2b, 138209052), as in step 3 of reaction sequence 72.
2) UDP-glucose <=> Amylose. UDP-glucose + Amylose <=> UDP + Amylose (R00292, EC 2.4.1.11). Catalysed by glycogen synthase: gys1 (138198395), gys2 (138202414); glycogenin: gyg1a (138200159), gyg1b (138204307), gyg2 (138213918).
3) From the substrate of step 1: D-Glucose 1-phosphate <=> ADP-glucose. Reaction R00948. No gene is listed for this step.
4) ADP-glucose <=> Amylose. Reaction R02421. No gene is listed for this step.
5) Amylose <=> Starch (R02110, EC 2.4.1.18). Catalysed by 1,4-alpha-glucan branching enzyme: gbe1b (138205338).

[Reaction sequence 79]
1) Octanoyl-[acp] <=> [Glycine cleavage system H]-N6-octanoyl-L-lysine. Octanoyl-[acp] + Glycine cleavage system H <=> [Glycine cleavage system H]-N6-octanoyl-L-lysine + Acyl-carrier protein (R12428, EC 2.3.1.181). Catalysed by lipoyl(octanoyl) transferase 2: lipt2 (138212599).
2) [Glycine cleavage system H]-N6-octanoyl-L-lysine <=> Dihydrolipoylprotein. [Glycine cleavage system H]-N6-octanoyl-L-lysine + [Fe-S] cluster scaffold protein carrying a [4Fe-4S]2+ cluster + 2 S-Adenosyl-L-methionine + 2 Reduced [2Fe-2S] ferredoxin + 8 H+ <=> Dihydrolipoylprotein + [Fe-S] cluster scaffold protein + 2 Hydrogen sulfide + 4 Fe2+ + 2 L-Methionine + 2 5'-Deoxyadenosine + 2 Oxidized [2Fe-2S] ferredoxin (R12424, EC 2.8.1.8). Catalysed by lipoyl synthase: lias (138209116).
3) Dihydrolipoylprotein <=> Enzyme N6-(dihydrolipoyl)lysine. Dihydrolipoylprotein + Lipoyl-carrier protein E2 <=> Glycine cleavage system H + Enzyme N6-(dihydrolipoyl)lysine (R12432, EC 2.3.1.204). Catalysed by lipoyltransferase 1: lipt1 (138206933).

[Reaction sequence 80]
1) Betaine <=> N,N-Dimethylglycine. Betaine + L-Homocysteine <=> N,N-Dimethylglycine + L-Methionine (R02821, EC 2.1.1.5). Catalysed by betaine-homocysteine S-methyltransferase: 138191795, 138191980, bhmt (138207512), 138215909.
2) N,N-Dimethylglycine <=> Sarcosine. N,N-Dimethylglycine + Tetrahydrofolate + Electron-transferring flavoprotein <=> Sarcosine + 5,10-Methylenetetrahydrofolate + Reduced electron-transferring flavoprotein (R01565, EC 1.5.8.4). Catalysed by dimethylglycine dehydrogenase: dmgdh (138207519).
3) Sarcosine <=> Glycine. Sarcosine + Tetrahydrofolate + Electron-transferring flavoprotein <=> Glycine + 5,10-Methylenetetrahydrofolate + Reduced electron-transferring flavoprotein (R00611, EC 1.5.8.3). Catalysed by sarcosine dehydrogenase: sardh (138206701).

[Reaction sequence 81]
1) D-Mannose <=> D-Mannose 6-phosphate. ATP + D-Mannose <=> ADP + D-Mannose 6-phosphate (R01326, EC 2.7.1.1). Catalysed by hexokinase: 138194949, hk2, 138208953, hk1, 138213154.
2) D-Mannose 6-phosphate <=> D-Mannose 1-phosphate (R01818, EC 5.4.2.8). Catalysed by phosphomannomutase: 138198251, pmm2 (138209684).
3) D-Mannose 1-phosphate <=> GDP-mannose. GTP + D-Mannose 1-phosphate <=> Diphosphate + GDP-mannose (R00885, EC 2.7.7.13). Catalysed by mannose-1-phosphate guanylyltransferase: gmppaa (138201315), gmppb (138210439).

[Reaction sequence 82 (genes listed for only part of it)]
1) Putrescine <=> N-Acetylputrescine. Reaction R01156. No gene is listed for this step.
2) N-Acetylputrescine <=> N4-Acetylaminobutanal. N-Acetylputrescine + H2O + Oxygen <=> N4-Acetylaminobutanal + Ammonia + Hydrogen peroxide (R04025, EC 1.4.3.4). Catalysed by monoamine oxidase: maoa (138201537), 138205718.
3) N4-Acetylaminobutanal <=> 4-Acetamidobutanoate. N4-Acetylaminobutanal + NAD+ + H2O <=> 4-Acetamidobutanoate + NADH + H+ (R05050, EC 1.2.1.3). Catalysed by aldehyde dehydrogenase (NAD+): aldh3a2b (138196263), aldh16a1 (138198419), 138208541, 138208543, 138211883; aldehyde dehydrogenase family 9 member A1: aldh9a1a.1 (138199063), aldh9a1b (138207389); aldehyde dehydrogenase family 7 member A1: aldh7a1.
4) 4-Acetamidobutanoate <=> 4-Aminobutanoate. Reaction R01987. No gene is listed for this step.

[Reaction sequence 83]
1) N-Acylsphingosine <=> Glucosylceramide. UDP-glucose + N-Acylsphingosine <=> UDP + Glucosylceramide (R01497, EC 2.4.1.80). Catalysed by ceramide glucosyltransferase: ugcg (138209252).
2) Glucosylceramide <=> Lactosylceramide. Glucosylceramide + UDP-alpha-D-galactose <=> Lactosylceramide + UDP (R03354, EC 2.4.1.274). Catalysed by beta-1,4-galactosyltransferase 6: b4galt6 (138199110); beta-1,4-galactosyltransferase 5: b4galt5 (138192967).

[Reaction sequence 84]
1) L-Glutamate <=> gamma-L-Glutamyl-L-cysteine. ATP + L-Glutamate + L-Cysteine <=> ADP + Orthophosphate + gamma-L-Glutamyl-L-cysteine (R00894, EC 6.3.2.2). Catalysed by glutamate---cysteine ligase catalytic subunit: gclc (138195433); glutamate---cysteine ligase regulatory subunit: gclm (138198791).
2) gamma-L-Glutamyl-L-cysteine <=> Glutathione. ATP + gamma-L-Glutamyl-L-cysteine + Glycine <=> ADP + Orthophosphate + Glutathione (R00497, EC 6.3.2.3). Catalysed by glutathione synthase: gss (138193462).

[Reaction sequence 85]
1) 7-Dehydrocholesterol <=> Vitamin D3. 7-Dehydrocholesterol + hn <=> Vitamin D3 (R03311). Non-enzymatic.
2) Vitamin D3 <=> Calcidiol. Calcidiol + [Oxidized NADPH---hemoprotein reductase] + H2O <=> Vitamin D3 + [Reduced NADPH---hemoprotein reductase] + Oxygen (R03611, EC 1.14.14.24). Catalysed by vitamin D 25-hydroxylase: cyp2r1 (138213044).
3) Calcidiol <=> Calcitriol. Calcidiol + 2 Reduced adrenal ferredoxin + 2 H+ + Oxygen <=> Calcitriol + Oxidized adrenal ferredoxin + H2O (R03610, EC 1.14.15.18). Catalysed by calcidiol 1-monooxygenase (25-hydroxyvitamin D3 1alpha-hydroxylase): cyp27b1 (138199261).

[Reaction sequence 86]
1) Sphingosine <=> Sphingosine 1-phosphate. Sphingosine + ATP <=> Sphingosine 1-phosphate + ADP (R01926, EC 2.7.1.91). Catalysed by sphingosine kinase: sphk2 (138194156), 138198351, 138209541.
2) Sphingosine 1-phosphate <=> Ethanolamine phosphate. Sphingosine 1-phosphate <=> Ethanolamine phosphate + Hexadecenal (R06516, EC 4.1.2.27). Catalysed by sphinganine-1-phosphate aldolase: sgpl1 (138195595).

[Reaction sequence 87]
1) Lactosylceramide <=> Lc3Cer. UDP-N-acetyl-D-glucosamine + Lactosylceramide <=> UDP + Lc3Cer (R05971, EC 2.4.1.206). Catalysed by beta-1,3-N-acetylglucosaminyltransferase 5: b3gnt5b (138192285), 138199120.
2) Lc3Cer <=> Lc4Cer. UDP-D-galactose + Lc3Cer <=> UDP + Lc4Cer (R06006, EC 2.4.1.86). Catalysed by beta-1,3-galactosyltransferase 1: 138195799, b3galt1b (138200832); beta-1,3-galactosyltransferase 2: 138192315, 138192471, b3galt2 (138200392), 138207245, 138209003, 138209567, 138211722.

[Reaction sequence 88]
1) Starch <=> D-Glucose 1-phosphate. Starch + Orthophosphate <=> Amylose + D-Glucose 1-phosphate (R02111, EC 2.4.1.1). Catalysed by glycogen phosphorylase: pygma (138196423), pygmb (138203961), pygl (138204960); glycogen debranching enzyme: 138199267, agla (138212718).
2) D-Glucose 1-phosphate <=> D-Glucose 6-phosphate (R08639, EC 5.4.2.2). Catalysed by phosphoglucomutase: pgm1, 138207331.

[Reaction sequence 89]
1) GDP-mannose <=> GDP-4-dehydro-6-deoxy-D-mannose. GDP-mannose <=> GDP-4-dehydro-6-deoxy-D-mannose + H2O (R00888, EC 4.2.1.47). Catalysed by GDPmannose 4,6-dehydratase: gmds (138200371).
2) GDP-4-dehydro-6-deoxy-D-mannose <=> GDP-L-fucose. GDP-L-fucose + NADP+ <=> GDP-4-dehydro-6-deoxy-D-mannose + NADPH + H+ (R05692, EC 1.1.1.271). Catalysed by GDP-L-fucose synthase: 138200376.

[Reaction sequence 90]
1) L-Fucose <=> L-Fucose 1-phosphate. ATP + L-Fucose <=> ADP + L-Fucose 1-phosphate (R03161, EC 2.7.1.52). Catalysed by fucokinase: 138212428.
2) L-Fucose 1-phosphate <=> GDP-L-fucose. GTP + L-Fucose 1-phosphate <=> Diphosphate + GDP-L-fucose (R01951, EC 2.7.7.30). Catalysed by fucose-1-phosphate guanylyltransferase: fpgt (138198714).

[Reaction sequence 91 (genes listed for only part of it)]
1) Cholesterol <=> 7alpha-Hydroxycholesterol. Cholesterol + Oxygen + [Reduced NADPH---hemoprotein reductase] <=> 7alpha-Hydroxycholesterol + [Oxidized NADPH---hemoprotein reductase] + H2O (R01463, EC 1.14.14.23). Catalysed by cholesterol 7alpha-monooxygenase: cyp7a1 (138192523).
2) 7alpha-Hydroxycholesterol <=> 7alpha-Hydroxycholest-4-en-3-one. 7alpha-Hydroxycholesterol + NAD+ <=> 7alpha-Hydroxycholest-4-en-3-one + NADH + H+ (R04263, EC 1.1.1.181). Catalysed by cholest-5-ene-3beta,7alpha-diol 3beta-dehydrogenase: hsd3b7 (138207934).
3) 7alpha-Hydroxycholest-4-en-3-one <=> 4-Cholesten-7alpha,12alpha-diol-3-one. 7alpha-Hydroxycholest-4-en-3-one + [Reduced NADPH---hemoprotein reductase] + Oxygen <=> 4-Cholesten-7alpha,12alpha-diol-3-one + [Oxidized NADPH---hemoprotein reductase] + H2O (R04826, EC 1.14.14.139). Catalysed by sterol 12-alpha-hydroxylase: 138203057.
4) 4-Cholesten-7alpha,12alpha-diol-3-one <=> 7alpha,12alpha-Dihydroxy-5beta-cholestan-3-one. 7alpha,12alpha-Dihydroxy-5beta-cholestan-3-one + NADP+ <=> 4-Cholesten-7alpha,12alpha-diol-3-one + NADPH + H+ (R04823, EC 1.3.1.3). Catalysed by 3-oxo-5-beta-steroid 4-dehydrogenase: 138202668, 138206317.
5) 7alpha,12alpha-Dihydroxy-5beta-cholestan-3-one <=> 3alpha,7alpha,12alpha-Trihydroxy-5beta-cholestane. Reaction R04824 or R04825. No gene is listed for this step.
6) 3alpha,7alpha,12alpha-Trihydroxy-5beta-cholestane <=> 3alpha,7alpha,12alpha,26-Tetrahydroxy-5beta-cholestane. 3alpha,7alpha,12alpha-Trihydroxy-5beta-cholestane + Oxygen + 2 H+ + 2 Reduced adrenal ferredoxin <=> 3alpha,7alpha,12alpha,26-Tetrahydroxy-5beta-cholestane + H2O + 2 Oxidized adrenal ferredoxin (R04807, EC 1.14.15.15). Catalysed by cholestanetriol 26-monooxygenase: cyp27a1.1 (138201398), cyp27a3 (138201457), cyp27a2 (138206924).
7) 3alpha,7alpha,12alpha,26-Tetrahydroxy-5beta-cholestane <=> 3alpha,7alpha,12alpha-Trihydroxy-5beta-cholestan-26-al (R08759, EC 1.14.15.15). Catalysed by cholestanetriol 26-monooxygenase: cyp27a1.1, cyp27a3, cyp27a2.
8) 3alpha,7alpha,12alpha-Trihydroxy-5beta-cholestan-26-al <=> 3alpha,7alpha,12alpha-Trihydroxy-5beta-cholestanoate. 3alpha,7alpha,12alpha-Trihydroxy-5beta-cholestan-26-al + Oxygen + 2 H+ + 2 Reduced adrenal ferredoxin <=> 3alpha,7alpha,12alpha-Trihydroxy-5beta-cholestanoate + H2O + 2 Oxidized adrenal ferredoxin (R08761, EC 1.14.15.15). Catalysed by cholestanetriol 26-monooxygenase: cyp27a1.1, cyp27a3, cyp27a2.
9) 3alpha,7alpha,12alpha-Trihydroxy-5beta-cholestanoate <=> (25R)-3alpha,7alpha,12alpha-Trihydroxy-5beta-cholestan-26-oyl-CoA. Reaction R08733. No gene is listed for this step.
10) (25R)-3alpha,7alpha,12alpha-Trihydroxy-5beta-cholestan-26-oyl-CoA <=> (25S)-3alpha,7alpha,12alpha-Trihydroxy-5beta-cholestan-26-oyl-CoA (R08734, EC 5.1.99.4). Catalysed by alpha-methylacyl-CoA racemase: amacr (138210708).
11) (25S)-3alpha,7alpha,12alpha-Trihydroxy-5beta-cholestan-26-oyl-CoA <=> (24E)-3alpha,7alpha,12alpha-Trihydroxy-5beta-cholest-24-enoyl-CoA. Reaction R08735. No gene is listed for this step.
12) (24E)-3alpha,7alpha,12alpha-Trihydroxy-5beta-cholest-24-enoyl-CoA <=> (24R,25R)-3alpha,7alpha,12alpha,24-Tetrahydroxy-5beta-cholestanoyl-CoA. (24R,25R)-3alpha,7alpha,12alpha,24-Tetrahydroxy-5beta-cholestanoyl-CoA <=> (24E)-3alpha,7alpha,12alpha-Trihydroxy-5beta-cholest-24-enoyl-CoA + H2O (R04813, EC 4.2.1.107). Catalysed by (3R)-3-hydroxyacyl-CoA dehydrogenase / 3a,7a,12a-trihydroxy-5b-cholest-24-enoyl-CoA hydratase / enoyl-CoA hydratase 2: hsd17b4.
13) (24R,25R)-3alpha,7alpha,12alpha,24-Tetrahydroxy-5beta-cholestanoyl-CoA <=> 3alpha,7alpha,12alpha-Trihydroxy-5beta-24-oxocholestanoyl-CoA. (24R,25R)-3alpha,7alpha,12alpha,24-Tetrahydroxy-5beta-cholestanoyl-CoA + NAD+ <=> 3alpha,7alpha,12alpha-Trihydroxy-5beta-24-oxocholestanoyl-CoA + NADH + H+ (R04812, EC 1.1.1.-). Catalysed by (3R)-3-hydroxyacyl-CoA dehydrogenase / 3a,7a,12a-trihydroxy-5b-cholest-24-enoyl-CoA hydratase / enoyl-CoA hydratase 2: hsd17b4.
14) 3alpha,7alpha,12alpha-Trihydroxy-5beta-24-oxocholestanoyl-CoA <=> Choloyl-CoA. Propanoyl-CoA + Choloyl-CoA <=> CoA + 3alpha,7alpha,12alpha-Trihydroxy-5beta-24-oxocholestanoyl-CoA (R03719, EC 2.3.1.176). Catalysed by sterol carrier protein 2: scp2a.
15) Choloyl-CoA <=> Cholic acid. Choloyl-CoA + H2O <=> Cholic acid + CoA (R07296, EC 3.1.2.27). Catalysed by bile acid-CoA:amino acid N-acyltransferase: 138202475; acyl-CoA thioesterase 8: acot8 (138209734).
16) From the product of step 2: 7alpha-Hydroxycholest-4-en-3-one <=> 7alpha-Hydroxy-5beta-cholestan-3-one. 7alpha-Hydroxy-5beta-cholestan-3-one + NADP+ <=> 7alpha-Hydroxycholest-4-en-3-one + NADPH + H+ (R04817, EC 1.3.1.3). Catalysed by 3-oxo-5-beta-steroid 4-dehydrogenase: 138202668, 138206317.
17) 7alpha-Hydroxy-5beta-cholestan-3-one <=> 3alpha,7alpha-Dihydroxy-5beta-cholestane. Reaction R04818 or R04819. No gene is listed for this step.
18) 3alpha,7alpha-Dihydroxy-5beta-cholestane <=> 3alpha,7alpha,26-Trihydroxy-5beta-cholestane. 3alpha,7alpha-Dihydroxy-5beta-cholestane + Oxygen + 2 H+ + 2 Reduced adrenal ferredoxin <=> 3alpha,7alpha,26-Trihydroxy-5beta-cholestane + H2O + 2 Oxidized adrenal ferredoxin (R04806, EC 1.14.15.15). Catalysed by cholestanetriol 26-monooxygenase: cyp27a1.1, cyp27a3, cyp27a2.
19) 3alpha,7alpha,26-Trihydroxy-5beta-cholestane <=> 3alpha,7alpha-Dihydroxy-5beta-cholestan-26-al (R08758, EC 1.14.15.15). Catalysed by cholestanetriol 26-monooxygenase: cyp27a1.1, cyp27a3, cyp27a2.
20) 3alpha,7alpha-Dihydroxy-5beta-cholestan-26-al <=> 3alpha,7alpha-Dihydroxy-5beta-cholestanate. 3alpha,7alpha-Dihydroxy-5beta-cholestan-26-al + Oxygen + 2 H+ + 2 Reduced adrenal ferredoxin <=> 3alpha,7alpha-Dihydroxy-5beta-cholestanate + H2O + 2 Oxidized adrenal ferredoxin (R08760, EC 1.14.15.15). Catalysed by cholestanetriol 26-monooxygenase: cyp27a1.1, cyp27a3, cyp27a2.
21) 3alpha,7alpha-Dihydroxy-5beta-cholestanate <=> (25R)-3alpha,7alpha-Dihydroxy-5beta-cholestanoyl-CoA. Reaction R08738. No gene is listed for this step.
22) (25R)-3alpha,7alpha-Dihydroxy-5beta-cholestanoyl-CoA <=> (25S)-3alpha,7alpha-Dihydroxy-5beta-cholestanoyl-CoA (R08739, EC 5.1.99.4). Catalysed by alpha-methylacyl-CoA racemase: amacr.
23) (25S)-3alpha,7alpha-Dihydroxy-5beta-cholestanoyl-CoA <=> (24E)-3alpha,7alpha-Dihydroxy-5beta-cholest-24-enoyl-CoA. Reaction R08740. No gene is listed for this step.
24) (24E)-3alpha,7alpha-Dihydroxy-5beta-cholest-24-enoyl-CoA <=> (24R,25R)-3alpha,7alpha,24-Trihydroxy-5beta-cholestanoyl-CoA. (24E)-3alpha,7alpha-Dihydroxy-5beta-cholest-24-enoyl-CoA + H2O <=> (24R,25R)-3alpha,7alpha,24-Trihydroxy-5beta-cholestanoyl-CoA (R04809, EC 4.2.1.107). Catalysed by (3R)-3-hydroxyacyl-CoA dehydrogenase / 3a,7a,12a-trihydroxy-5b-cholest-24-enoyl-CoA hydratase / enoyl-CoA hydratase 2: hsd17b4.
25) (24R,25R)-3alpha,7alpha,24-Trihydroxy-5beta-cholestanoyl-CoA <=> 3alpha,7alpha-Dihydroxy-5beta-24-oxocholestanoyl-CoA. (24R,25R)-3alpha,7alpha,24-Trihydroxy-5beta-cholestanoyl-CoA + NAD+ <=> 3alpha,7alpha-Dihydroxy-5beta-24-oxocholestanoyl-CoA + NADH + H+ (R04810, EC 1.1.1.-). Catalysed by (3R)-3-hydroxyacyl-CoA dehydrogenase / 3a,7a,12a-trihydroxy-5b-cholest-24-enoyl-CoA hydratase / enoyl-CoA hydratase 2: hsd17b4.
26) 3alpha,7alpha-Dihydroxy-5beta-24-oxocholestanoyl-CoA <=> Chenodeoxycholoyl-CoA. Propanoyl-CoA + Chenodeoxycholoyl-CoA <=> CoA + 3alpha,7alpha-Dihydroxy-5beta-24-oxocholestanoyl-CoA (R04811, EC 2.3.1.176). Catalysed by sterol carrier protein 2: scp2a.
27) Chenodeoxycholoyl-CoA <=> Chenodeoxycholate. Chenodeoxycholate + CoA <=> Chenodeoxycholoyl-CoA + H2O (R03974, EC 3.1.2.27). Catalysed by bile acid-CoA:amino acid N-acyltransferase: 138202475; acyl-CoA thioesterase 8: acot8.

[Reaction sequence 92 (genes listed for only part of it)]
1) D-Ribulose 1,5-bisphosphate <=> 2-Phosphoglycolate + 3-Phospho-D-glycerate. Reaction R03140. No gene is listed for this step.
2) 2-Phosphoglycolate <=> Glycolate. 2-Phosphoglycolate + H2O <=> Glycolate + Orthophosphate (R01334, EC 3.1.3.18). Catalysed by phosphoglycolate phosphatase: pgp (138202186).
3) Glycolate + Oxygen <=> Glyoxylate + Hydrogen peroxide (R00475, EC 1.1.3.15). Catalysed by (S)-2-hydroxy-acid oxidase: hao1 (138198428), hao2 (138200779).
4) Hydrogen peroxide => Oxygen. 2 Hydrogen peroxide <=> Oxygen + 2 H2O (R00009, EC 1.11.1.6). Catalysed by catalase: cat (138205819).
5) From the product of step 3: Glyoxylate + L-Glutamate <=> 2-Oxoglutarate + Glycine. Glycine + 2-Oxoglutarate <=> Glyoxylate + L-Glutamate (R00372, EC 2.6.1.44). Catalysed by alanine-glyoxylate transaminase / (R)-3-amino-2-methylpropionate-pyruvate transaminase: agxt2 (138211069); alanine-glyoxylate transaminase / serine-glyoxylate transaminase / serine-pyruvate transaminase: agxta (138199026), agxtb (138202943).
  Alternative to step 5: Glyoxylate <=> Glycine. L-Alanine + Glyoxylate <=> Pyruvate + Glycine (R00369, EC 2.6.1.44). Catalysed by alanine-glyoxylate transaminase / (R)-3-amino-2-methylpropionate-pyruvate transaminase: agxt2; alanine-glyoxylate transaminase / serine-glyoxylate transaminase / serine-pyruvate transaminase: agxta, agxtb.
6) Glycine <=> L-Serine. Reaction R00945 (138193268, shmt2, shmt1, 138198270), as in step 1 of reaction sequence 37.
7) L-Serine + Glyoxylate <=> Hydroxypyruvate + Glycine (R00588, EC 2.6.1.45). Catalysed by alanine-glyoxylate transaminase / serine-glyoxylate transaminase / serine-pyruvate transaminase: agxta, agxtb.
8) Hydroxypyruvate <=> D-Glycerate. D-Glycerate + NAD+ <=> Hydroxypyruvate + NADH + H+ (R01388, EC 1.1.1.81). Catalysed by glyoxylate/hydroxypyruvate reductase: grhprb (138209341), grhpra (138211650). Alternatively: D-Glycerate + NADP+ <=> Hydroxypyruvate + NADPH + H+ (R01392, EC 1.1.1.79, 1.1.1.81). Catalysed by glyoxylate/hydroxypyruvate reductase: grhprb, grhpra.
9) D-Glycerate <=> 3-Phospho-D-glycerate. Reaction R01514. No gene is listed for this step.
10) From the product of step 7: Glycine <=> Ammonia. Reaction R01221 (gldc, dldh, amt, 138206703, gcshb), as in step 4 of reaction sequence 53.

[Reaction sequence 93 (genes listed for only part of it)]
1) GTP <=> Formamidopyrimidine nucleoside triphosphate. Reaction R00428 (gch2, gch1), as in step 1 of reaction sequence 29.
2) Formamidopyrimidine nucleoside triphosphate <=> 2,5-Diaminopyrimidine nucleoside triphosphate. Reaction R05046 (gch2, gch1), as in step 2 of reaction sequence 29.
3) 2,5-Diaminopyrimidine nucleoside triphosphate <=> 2,5-Diamino-6-(5'-triphosphoryl-3',4'-trihydroxy-2'-oxopentyl)-amino-4-oxopyrimidine. Reaction R05048 (gch2, gch1), as in step 3 of reaction sequence 29.
4) 2,5-Diamino-6-(5'-triphosphoryl-3',4'-trihydroxy-2'-oxopentyl)-amino-4-oxopyrimidine <=> 7,8-Dihydroneopterin 3'-triphosphate. Reaction R04639 (gch2, gch1), as in step 4 of reaction sequence 29.
5) 7,8-Dihydroneopterin 3'-triphosphate <=> Dihydroneopterin phosphate. Reaction R04638. No gene is listed for this step.
6) Dihydroneopterin phosphate <=> 7,8-Dihydroneopterin. Reaction R04621. No gene is listed for this step.
  Alternative to steps 5-6: 7,8-Dihydroneopterin 3'-triphosphate <=> 7,8-Dihydroneopterin. 7,8-Dihydroneopterin 3'-triphosphate + 3 H2O <=> 7,8-Dihydroneopterin + 3 Orthophosphate (R04620, EC 3.1.3.1). Catalysed by alkaline phosphatase: alp3 (138196876), alpl (138198286), alpi.2 (138200322), alpi.1 (138200323).
7) 7,8-Dihydroneopterin <=> 6-(Hydroxymethyl)-7,8-dihydropterin. Reaction R03504. No gene is listed for this step.
8) 6-(Hydroxymethyl)-7,8-dihydropterin <=> 6-Hydroxymethyl-7,8-dihydropterin diphosphate. Reaction R03503. No gene is listed for this step.
9) From the product of step 7: 6-(Hydroxymethyl)-7,8-dihydropterin <=> Dihydropteroate. Reaction R03066. No gene is listed for this step.
10) From the product of step 8: 6-Hydroxymethyl-7,8-dihydropterin diphosphate <=> Dihydropteroate. Reaction R03067. No gene is listed for this step.
11) Dihydropteroate <=> Dihydrofolate. ATP + Dihydropteroate + L-Glutamate <=> ADP + Orthophosphate + Dihydrofolate (R02237, EC 6.3.2.17). Catalysed by folylpolyglutamate synthase: 138208414, 138210060.
12) Dihydrofolate <=> Tetrahydrofolate. Tetrahydrofolate + NAD+ <=> Dihydrofolate + NADH + H+ (R00936, EC 1.5.1.3). Catalysed by dihydrofolate reductase: dhfr (138195677), 138206087. Alternatively: Tetrahydrofolate + NADP+ <=> Dihydrofolate + NADPH + H+ (R00939, EC 1.5.1.3). Catalysed by dihydrofolate reductase: dhfr, 138206087.

[Reaction sequence 94 (genes listed for only part of it)]
1) L-Methionine <=> S-Adenosyl-L-methionine. Reaction R00177 (mat1a, mat2b, 138204655, mat2aa, mat2al, mat2ab), as in step 1 of reaction sequence 46.
2) S-Adenosyl-L-methionine <=> S-Adenosylmethioninamine. S-Adenosyl-L-methionine + H+ <=> S-Adenosylmethioninamine + CO2 (R00178, EC 4.1.1.50). Catalysed by S-adenosylmethionine decarboxylase: amd1 (138205702).
3) S-Adenosylmethioninamine <=> 5'-Methylthioadenosine. S-Adenosylmethioninamine + Putrescine <=> 5'-Methylthioadenosine + Spermidine (R01920, EC 2.5.1.16). Catalysed by spermidine synthase: srm (138193315).
4) 5'-Methylthioadenosine <=> 5-Methylthio-D-ribose. Reaction R01401. No gene is listed for this step.
5) 5-Methylthio-D-ribose <=> S-Methyl-5-thio-D-ribose 1-phosphate. Reaction R04143. No gene is listed for this step.
  Alternative to steps 4-5: 5'-Methylthioadenosine <=> S-Methyl-5-thio-D-ribose 1-phosphate. 5'-Methylthioadenosine + Orthophosphate <=> Adenine + S-Methyl-5-thio-D-ribose 1-phosphate (R01402, EC 2.4.2.28). Catalysed by 5'-methylthioadenosine phosphorylase: mtap (138209210); purine-nucleoside/S-methyl-5'-thioadenosine phosphorylase / adenosine deaminase: lacc1.

This pathway is Metabolic pathways - Embiotoca jacksoni (black perch).
KEGG pathway eja01100
